AGORA2 Sarcina nov ERR1022316: Arginine and proline metabolism
Organism: Sarcina nov ERR1022316
16 reactions and 22 genes.

1. 5-deoxyadenosine nuclosidase (5DOAN)
   5-Deoxyadenosine + H2O -> 5-deoxyribose + Adenine  (cytosol)

2. acetylornithine transaminase (ACOTA), EC 2.6.1.11
   N(2)-acetyl-L-ornithine + 2-Oxoglutarate <-> 2-acetamido-5-oxopentanoate + L-glutamate  (cytosol)
   Genes: ERR1022316.contigs.RAST.CDS.1158

3. glutamate 5-kinase (GLU5K), EC 2.7.2.11
   ATP + L-glutamate -> ADP + L-Glutamate 5-phosphate  (cytosol)
   Genes: ERR1022316.contigs.RAST.CDS.846

4. Glutamate-5-semialdehyde dehydrogenase, reversible (G5SDr), EC 1.2.1.41
   L-Glutamate 5-phosphate + H+ + NADPH <-> L-Glutamate 5-semialdehyde + NADP+ + phosphate  (cytosol)
   Genes: ERR1022316.contigs.RAST.CDS.845

5. ornithine transacetylase (ORNTAC), EC 2.3.1.35
   N(2)-acetyl-L-ornithine + L-glutamate <-> N-acetyl-L-glutamate(2-) + Ornithine  (cytosol)
   Genes: ERR1022316.contigs.RAST.CDS.1160

6. acetylglutamate kinase (ACGK), EC 2.7.2.8
   N-acetyl-L-glutamate(2-) + ATP -> N-acetyl-L-gamma-glutamyl phosphate(3-) + ADP  (cytosol)
   Genes: ERR1022316.contigs.RAST.CDS.1159

7. amidase (AMID), EC 3.5.1.4
   4-Guanidinobutanamide + H2O -> 4-Guanidinobutanoate + Ammonium  (cytosol)
   Genes: ERR1022316.contigs.RAST.CDS.3271

8. amidase (AMID2), EC 3.5.1.4
   H2O + 2-Phenylacetamide -> Ammonium + phenylacetate  (cytosol)
   Genes: ERR1022316.contigs.RAST.CDS.3271

9. amidase (AMID4), EC 3.5.1.4
   Acetamide + H2O -> Acetate + Ammonium  (cytosol)
   Genes: ERR1022316.contigs.RAST.CDS.3271

10. amidase (AMID5), EC 3.5.1.4
   Acrylamide + H2O -> acrylate + Ammonium  (cytosol)
   Genes: ERR1022316.contigs.RAST.CDS.3271

11. Carbamate kinase (CBMK)
   ATP + CO2 + Ammonium -> ADP + Carbamoyl phosphate + 2 H+  (cytosol)
   Genes: ERR1022316.contigs.RAST.CDS.2679

12. L-Erythro-4-Hydroxyglutamate:2-Oxoglutarate Aminotransferase (EHGLAT), EC 2.6.1.1
   2-Oxoglutarate + erythro-4-hydroxy-L-glutamate(1-) -> 4-hydroxy-2-oxoglutarate(2-) + L-glutamate  (cytosol)
   Genes: ERR1022316.contigs.RAST.CDS.1665 or ERR1022316.contigs.RAST.CDS.2832 or ERR1022316.contigs.RAST.CDS.1756 or ERR1022316.contigs.RAST.CDS.2592 or ERR1022316.contigs.RAST.CDS.2270

13. methylthioadenosine nucleosidase (MTAN), EC 3.2.2.16
   5-Methylthioadenosine + H2O -> 5-Methylthio-D-ribose + Adenine  (cytosol)
   Genes: (ERR1022316.contigs.RAST.CDS.1510 or ERR1022316.contigs.RAST.CDS.180) and (ERR1022316.contigs.RAST.CDS.180 or ERR1022316.contigs.RAST.CDS.1510)

14. L-ProlineNADP+ 5-oxidoreductase (P5CRyr), EC 1.5.1.2
   NADP+ + L-proline <-> 1-Pyrroline-5-carboxylate + 2 H+ + NADPH  (cytosol)
   Genes: ERR1022316.contigs.RAST.CDS.727

15. L-ProlineNAD+ 5-Oxidoreductase (PRO1x), EC 1.5.1.2, 1.5.99.8
   NAD+ + L-proline -> 1-Pyrroline-5-carboxylate + 2 H+ + NADH  (cytosol)
   Genes: ERR1022316.contigs.RAST.CDS.727

16. urease (UREA), EC 3.5.1.5
   H2O + 2 H+ + Urea -> CO2 + 2 Ammonium  (cytosol)
   Genes: (ERR1022316.contigs.RAST.CDS.785 and ERR1022316.contigs.RAST.CDS.786 and ERR1022316.contigs.RAST.CDS.784) or (ERR1022316.contigs.RAST.CDS.787 and ERR1022316.contigs.RAST.CDS.790 and ERR1022316.contigs.RAST.CDS.788 and ERR1022316.contigs.RAST.CDS.789)